One subsystem of Path2Models BMID000000141168, a genome-scale metabolic model of Acidithiobacillus caldus (strain SM-1): 1 reaction and 3 genes.
The model assigns no subsystems; reactions are grouped by the KEGG pathway of their KEGG reaction, so a group may be only a fragment of its pathway. Arrows are two-way because the pipeline did not curate directions.

1. (1S,2R)-1-C-(indol-3-yl)glycerol 3-phosphate D-glyceraldehyde-3-phosphate-lyase, EC 4.1.2.8, 4.2.1.20
   indole + D-glyceraldehyde 3-phosphate ⇌ (1S,2R)-1-C-(indol-3-yl)glycerol 3-phosphate(2-)  (intracellular)
   Genes: trpA or MetaCyc_GJBS_2204_MONOMER or MetaCyc_GJBS_2205_MONOMER

Subsystem: Benzoxazinoid biosynthesis